# Carbon metabolism - Allorhizobium ampelinum
KEGG pathway avi01200
Organism: Allorhizobium ampelinum (Prokaryotes > Bacteria > Alphaproteobacteria > Allorhizobium)
The steps and any description are KEGG's general ones. This genome's genes are matched to them by orthology.
Class: Pathway map

Carbon metabolism is the most basic aspect of life. This map presents an overall view of central carbon metabolism, where the number of carbons is shown for each compound denoted by a circle, excluding a cofactor (CoA, CoM, THF, or THMPT) that is replaced by an asterisk. The map contains carbon utilization pathways of glycolysis (map00010), pentose phosphate pathway (map00030), and citrate cycle (map00020), and six known carbon fixation pathways (map00710 and map00720) as well as some pathways of methane metabolism (map00680). The six carbon fixation pathways are: (1) reductive pentose phosphate cycle (Calvin cycle) in plants and cyanobacteria that perform oxygenic photosynthesis, (2) reductive citrate cycle in photosynthetic green sulfur bacteria and some chemolithoautotrophs, (3) 3-hydroxypropionate bi-cycle in photosynthetic green nonsulfur bacteria, two variants of 4-hydroxybutyrate pathways in Crenarchaeota called (4) hydroxypropionate-hydroxybutyrate cycle and (5) dicarboxylate-hydroxybutyrate cycle, and (6) reductive acetyl-CoA pathway in methanogenic bacteria.

Pentose phosphate pathway (Pentose phosphate cycle) (module M00004, complete in this genome)
Step 1: beta-D-Glucose 6-phosphate => D-Glucono-1,5-lactone 6-phosphate. beta-D-Glucose 6-phosphate + NADP+ <=> D-Glucono-1,5-lactone 6-phosphate + NADPH + H+ (R02736, EC 1.1.1.363, 1.1.1.49). Catalysed by glucose-6-phosphate 1-dehydrogenase: zwf (Avi_0798), Avi_7570. Alternatively: beta-D-Glucose 6-phosphate + NAD+ <=> D-Glucono-1,5-lactone 6-phosphate + NADH + H+ (R10907, EC 1.1.1.363). Catalysed by glucose-6-phosphate 1-dehydrogenase: zwf, Avi_7570.
Step 2: D-Glucono-1,5-lactone 6-phosphate => 6-Phospho-D-gluconate. D-Glucono-1,5-lactone 6-phosphate + H2O <=> 6-Phospho-D-gluconate (R02035, EC 3.1.1.31). Catalysed by 6-phosphogluconolactonase: pgl (Avi_0797).
Step 3: 6-Phospho-D-gluconate => D-Ribulose 5-phosphate. 6-Phospho-D-gluconate + NADP+ <=> D-Ribulose 5-phosphate + CO2 + NADPH + H+ (R01528, EC 1.1.1.44). Catalysed by 6-phosphogluconate dehydrogenase: gnd (Avi_2396), Avi_7571. Alternatively: 6-Phospho-D-gluconate + NAD+ <=> D-Ribulose 5-phosphate + CO2 + NADH + H+ (R10221, EC 1.1.1.343). Catalysed by 6-phosphogluconate dehydrogenase: gnd, Avi_7571.
Step 4: D-Ribulose 5-phosphate <=> D-Xylulose 5-phosphate (R01529, EC 5.1.3.1). Catalysed by ribulose-phosphate 3-epimerase: rpe (Avi_2419).
Step 5: From the product of step 3: D-Ribulose 5-phosphate <=> D-Ribose 5-phosphate. D-Ribose 5-phosphate <=> D-Ribulose 5-phosphate (R01056, EC 5.3.1.6). Catalysed by ribose 5-phosphate isomerase A: rpiA (Avi_2081).
Step 6: D-Ribose 5-phosphate + D-Xylulose 5-phosphate <=> Sedoheptulose 7-phosphate + D-Glyceraldehyde 3-phosphate. Sedoheptulose 7-phosphate + D-Glyceraldehyde 3-phosphate <=> D-Ribose 5-phosphate + D-Xylulose 5-phosphate (R01641, EC 2.2.1.1). Catalysed by transketolase: tktA (Avi_3638).
Step 7: Sedoheptulose 7-phosphate + D-Glyceraldehyde 3-phosphate <=> D-Erythrose 4-phosphate + D-Fructose 6-phosphate (R08575, EC 2.2.1.2). Catalysed by transaldolase: tal (Avi_3850).
Step 8: D-Erythrose 4-phosphate + D-Xylulose 5-phosphate <=> D-Fructose 6-phosphate + D-Glyceraldehyde 3-phosphate. D-Fructose 6-phosphate + D-Glyceraldehyde 3-phosphate <=> D-Erythrose 4-phosphate + D-Xylulose 5-phosphate (R01067, EC 2.2.1.1). Catalysed by transketolase: tktA.
Step 9: D-Fructose 6-phosphate <=> alpha-D-Glucose 6-phosphate. alpha-D-Glucose 6-phosphate <=> D-Fructose 6-phosphate (R13199, EC 5.3.1.9). Catalysed by glucose-6-phosphate isomerase: pgi (Avi_0534).
Step 10: alpha-D-Glucose 6-phosphate <=> beta-D-Glucose 6-phosphate (R02739, EC 5.3.1.9). Catalysed by glucose-6-phosphate isomerase: pgi.

Citrate cycle (TCA cycle, Krebs cycle) (module M00009, complete in this genome)
Step 1: Acetyl-CoA + Oxaloacetate <=> Citrate. Citrate + CoA <=> Acetyl-CoA + H2O + Oxaloacetate (R00351, EC 2.3.3.1). Catalysed by citrate synthase: cisY (Avi_2563).
Step 2: Citrate => Isocitrate. Citrate <=> cis-Aconitate + H2O (R01325, EC 4.2.1.3). Catalysed by aconitate hydratase: acnA (Avi_4187). Then: Isocitrate <=> cis-Aconitate + H2O (R01900, EC 4.2.1.3). Catalysed by aconitate hydratase: acnA. Alternatively: Citrate <=> Isocitrate (R01324, EC 4.2.1.3). Catalysed by aconitate hydratase: acnA.
Step 3: Isocitrate => 2-Oxoglutarate. Isocitrate + NADP+ <=> Oxalosuccinate + NADPH + H+ (R01899, EC 1.1.1.42). Catalysed by isocitrate dehydrogenase: icdA (Avi_1913). Then: Oxalosuccinate <=> 2-Oxoglutarate + CO2 (R00268, EC 1.1.1.42). Catalysed by isocitrate dehydrogenase: icdA. Alternatively: Isocitrate + NADP+ <=> 2-Oxoglutarate + CO2 + NADPH + H+ (R00267, EC 1.1.1.42). Catalysed by isocitrate dehydrogenase: icdA.
Step 4: 2-Oxoglutarate + Enzyme N6-(lipoyl)lysine => [Dihydrolipoyllysine-residue succinyltransferase] S-succinyldihydrolipoyllysine. 2-Oxoglutarate + Thiamin diphosphate <=> 3-Carboxy-1-hydroxypropyl-ThPP + CO2 (R00621, EC 1.2.4.2). Catalysed by 2-oxoglutarate dehydrogenase E1 component: sucA (Avi_4122). Then: 3-Carboxy-1-hydroxypropyl-ThPP + Enzyme N6-(lipoyl)lysine <=> [Dihydrolipoyllysine-residue succinyltransferase] S-succinyldihydrolipoyllysine + Thiamin diphosphate (R03316, EC 1.2.4.2). Catalysed by 2-oxoglutarate dehydrogenase E1 component: sucA. Alternatively: 2-Oxoglutarate + Enzyme N6-(lipoyl)lysine <=> [Dihydrolipoyllysine-residue succinyltransferase] S-succinyldihydrolipoyllysine + CO2 (R01700, EC 1.2.4.2). Catalysed by 2-oxoglutarate dehydrogenase E1 component: sucA.
Step 5: [Dihydrolipoyllysine-residue succinyltransferase] S-succinyldihydrolipoyllysine => Succinyl-CoA + Enzyme N6-(dihydrolipoyl)lysine. Succinyl-CoA + Enzyme N6-(dihydrolipoyl)lysine <=> CoA + [Dihydrolipoyllysine-residue succinyltransferase] S-succinyldihydrolipoyllysine (R02570, EC 2.3.1.61). Catalysed by 2-oxoglutarate dehydrogenase E2 component (dihydrolipoamide succinyltransferase): sucB (Avi_4121).
Step 6: Enzyme N6-(dihydrolipoyl)lysine => Enzyme N6-(lipoyl)lysine. Enzyme N6-(dihydrolipoyl)lysine + NAD+ <=> Enzyme N6-(lipoyl)lysine + NADH + H+ (R07618, EC 1.8.1.4). Catalysed by dihydrolipoyl dehydrogenase: lpdA (Avi_2120), lpdA (Avi_4116).
Step 7: Succinyl-CoA <=> Succinate. ATP + Succinate + CoA <=> ADP + Orthophosphate + Succinyl-CoA (R00405, EC 6.2.1.5). Catalysed by succinyl-CoA synthetase alpha subunit: sucD (Avi_4124); succinyl-CoA synthetase beta subunit: sucC (Avi_4127). Alternatively: Succinyl-CoA + Acetate <=> Acetyl-CoA + Succinate (R10343, EC 2.8.3.18). Catalysed by succinyl-CoA:acetate CoA-transferase: Avi_0516.
Step 8: Succinate <=> Fumarate. Quinone + Succinate <=> Hydroquinone + Fumarate (R02164, EC 1.3.5.1). Catalysed by succinate dehydrogenase flavoprotein subunit: sdhA (Avi_4135); succinate dehydrogenase iron-sulfur subunit: sdhB (Avi_4134); succinate dehydrogenase cytochrome b subunit: sdhC (Avi_4137); succinate dehydrogenase membrane anchor subunit: sdhD (Avi_4136).
Step 9: Fumarate <=> (S)-Malate. (S)-Malate <=> Fumarate + H2O (R01082, EC 4.2.1.2). Catalysed by fumarate hydratase, class I: Avi_2076; fumarate hydratase, class II: fumC (Avi_2077).
Step 10: (S)-Malate => Oxaloacetate. (S)-Malate + NAD+ <=> Oxaloacetate + NADH + H+ (R00342, EC 1.1.1.37). Catalysed by malate dehydrogenase: mdh (Avi_4129). Alternatively: (S)-Malate + Quinone <=> Oxaloacetate + Hydroquinone (R00361, EC 1.1.5.4). Catalysed by malate dehydrogenase (quinone): mqo (Avi_0851).

Glycolysis, core module involving three-carbon compounds (module M00002, complete in this genome)
Step 1: Glycerone phosphate <=> D-Glyceraldehyde 3-phosphate. D-Glyceraldehyde 3-phosphate <=> Glycerone phosphate (R01015, EC 5.3.1.1). Catalysed by triosephosphate isomerase (TIM): tpiA (Avi_2230).
Step 2: D-Glyceraldehyde 3-phosphate <=> 3-Phospho-D-glyceroyl phosphate. D-Glyceraldehyde 3-phosphate + Orthophosphate + NAD+ <=> 3-Phospho-D-glyceroyl phosphate + NADH + H+ (R01061, EC 1.2.1.12). Catalysed by glyceraldehyde 3-phosphate dehydrogenase (phosphorylating): gapA (Avi_3637).
Step 3: 3-Phospho-D-glyceroyl phosphate <=> 3-Phospho-D-glycerate. ATP + 3-Phospho-D-glycerate <=> ADP + 3-Phospho-D-glyceroyl phosphate (R01512, EC 2.7.2.3). Catalysed by phosphoglycerate kinase: pgk (Avi_3651).
Step 4: 3-Phospho-D-glycerate <=> 2-Phospho-D-glycerate. 2-Phospho-D-glycerate <=> 3-Phospho-D-glycerate (R01518, EC 5.4.2.11). Catalysed by 2,3-bisphosphoglycerate-dependent phosphoglycerate mutase: Avi_0235.
Step 5: 2-Phospho-D-glycerate <=> Phosphoenolpyruvate. 2-Phospho-D-glycerate <=> Phosphoenolpyruvate + H2O (R00658, EC 4.2.1.11). Catalysed by enolase 1/2/3: eno (Avi_2109).
Step 6: Phosphoenolpyruvate => Pyruvate. ATP + Pyruvate <=> ADP + Phosphoenolpyruvate (R00200, EC 2.7.1.40). Catalysed by pyruvate kinase: pykA (Avi_1206), pykA (Avi_3690), Avi_5923, pykA (Avi_9118).

Glyoxylate cycle (module M00012, complete in this genome)
Step 1: Acetyl-CoA + Oxaloacetate <=> Citrate. Reaction R00351 (cisY), as in step 1 of module M00009.
Step 2: Citrate => cis-Aconitate. Reaction R01325 (acnA), as in step 2 of module M00009.
Step 3: cis-Aconitate => Isocitrate. Reaction R01900 (acnA), as in step 2 of module M00009.
Step 4: Isocitrate => Glyoxylate. Isocitrate <=> Succinate + Glyoxylate (R00479, EC 4.1.3.1). Catalysed by isocitrate/methylisocitrate lyase: aceA (Avi_0816).
Step 5: Acetyl-CoA + Glyoxylate <=> (S)-Malate. (S)-Malate + CoA <=> Acetyl-CoA + H2O + Glyoxylate (R00472, EC 2.3.3.9). Catalysed by malate synthase: glcB (Avi_0057).
Step 6: (S)-Malate <=> Oxaloacetate. Reaction R00342 (mdh), as in step 10 of module M00009.

Entner-Doudoroff pathway, glucose-6P => glyceraldehyde-3P + pyruvate (module M00008, complete in this genome)
Step 1: beta-D-Glucose 6-phosphate => D-Glucono-1,5-lactone 6-phosphate. Reaction R02736 (zwf, Avi_7570), as in step 1 of module M00004.
Step 2: D-Glucono-1,5-lactone 6-phosphate => 6-Phospho-D-gluconate. Reaction R02035 (pgl), as in step 2 of module M00004.
Step 3: 6-Phospho-D-gluconate => 2-Dehydro-3-deoxy-6-phospho-D-gluconate. 6-Phospho-D-gluconate <=> 2-Dehydro-3-deoxy-6-phospho-D-gluconate + H2O (R02036, EC 4.2.1.12). Catalysed by phosphogluconate dehydratase: edd (Avi_0796).
Step 4: 2-Dehydro-3-deoxy-6-phospho-D-gluconate <=> D-Glyceraldehyde 3-phosphate + Pyruvate (R05605, EC 4.1.2.14). Catalysed by 2-dehydro-3-deoxyphosphogluconate aldolase / (4S)-4-hydroxy-2-oxoglutarate aldolase: Avi_3816.

Glycine cleavage system (module M00621, complete in this genome)
Step 1: Glycine + Lipoylprotein <=> [Protein]-S8-aminomethyldihydrolipoyllysine + CO2 (R03425, EC 1.4.4.2). Catalysed by glycine cleavage system P protein (glycine dehydrogenase): gcvP (Avi_2252).
Step 2: [Protein]-S8-aminomethyldihydrolipoyllysine + Tetrahydrofolate <=> Dihydrolipoylprotein + 5,10-Methylenetetrahydrofolate + Ammonia (R04125, EC 2.1.2.10). Catalysed by glycine cleavage system T protein (aminomethyltransferase): gcvT (Avi_2254).
Step 3: Dihydrolipoylprotein => Lipoylprotein. Dihydrolipoylprotein + NAD+ <=> Lipoylprotein + NADH + H+ (R03815, EC 1.8.1.4). Catalysed by dihydrolipoyl dehydrogenase: lpdA.
Step 4: From the substrate of step 2: Glycine + Tetrahydrofolate => Ammonia + 5,10-Methylenetetrahydrofolate. Glycine + Tetrahydrofolate + NAD+ <=> 5,10-Methylenetetrahydrofolate + Ammonia + CO2 + NADH + H+ (R01221, EC 1.4.1.27). Catalysed by glycine cleavage system P protein (glycine dehydrogenase): gcvP; dihydrolipoyl dehydrogenase: lpdA; glycine cleavage system T protein (aminomethyltransferase): gcvT; glycine cleavage system H protein: gcvH (Avi_2253).

Serine biosynthesis, glycerate-3P => serine (module M00020, complete in this genome)
Step 1: 3-Phospho-D-glycerate => 3-Phosphonooxypyruvate. 3-Phospho-D-glycerate + NAD+ <=> 3-Phosphonooxypyruvate + NADH + H+ (R01513, EC 1.1.1.95). Catalysed by D-3-phosphoglycerate dehydrogenase / 2-oxoglutarate reductase: serA (Avi_3595), serA (Avi_7079).
Step 2: 3-Phosphonooxypyruvate => O-Phospho-L-serine. O-Phospho-L-serine + 2-Oxoglutarate <=> 3-Phosphonooxypyruvate + L-Glutamate (R04173, EC 2.6.1.52). Catalysed by phosphoserine aminotransferase: serC (Avi_3596).
Step 3: O-Phospho-L-serine => L-Serine. O-Phospho-L-serine + H2O <=> L-Serine + Orthophosphate (R00582, EC 3.1.3.3). Catalysed by phosphoserine phosphatase: Avi_0808, serB (Avi_2809); phosphoserine / homoserine phosphotransferase: Avi_1112.

Propanoyl-CoA metabolism, propanoyl-CoA => succinyl-CoA (module M00741, complete in this genome)
Step 1: Propanoyl-CoA => (S)-Methylmalonyl-CoA. ATP + Propanoyl-CoA + HCO3- <=> ADP + Orthophosphate + (S)-Methylmalonyl-CoA (R01859, EC 6.4.1.3). Catalysed by propionyl-CoA carboxylase alpha subunit: accC (Avi_5683); propionyl-CoA carboxylase beta subunit: Avi_5680; acetyl-CoA/propionyl-CoA/long-chain acyl-CoA carboxylase, biotin carboxylase, biotin carboxyl carrier protein: Avi_5845.
Step 2: (S)-Methylmalonyl-CoA => (R)-Methylmalonyl-CoA. (R)-Methylmalonyl-CoA <=> (S)-Methylmalonyl-CoA (R02765, EC 5.1.99.1). Catalysed by methylmalonyl-CoA/ethylmalonyl-CoA epimerase: gloA (Avi_1733).
Step 3: (R)-Methylmalonyl-CoA <=> Succinyl-CoA (R00833, EC 5.4.99.2). Catalysed by methylmalonyl-CoA mutase: mutA (Avi_5687).

Cysteine biosynthesis, serine => cysteine (module M00021, complete in this genome)
Step 1: L-Serine => O-Acetyl-L-serine. L-Serine + Acetyl-CoA <=> O-Acetyl-L-serine + CoA (R00586, EC 2.3.1.30). Catalysed by serine O-acetyltransferase: cysE (Avi_2542).
Step 2: O-Acetyl-L-serine + Hydrogen sulfide => L-Cysteine. O-Acetyl-L-serine + Hydrogen sulfide <=> L-Cysteine + Acetate (R00897, EC 2.5.1.47). Catalysed by cysteine synthase: cysK (Avi_0364), cysK (Avi_1879).

CAM (Crassulacean acid metabolism), light (module M00169, complete in this genome)
Step 1: (S)-Malate <=> Pyruvate + CO2. (S)-Malate + NADP+ <=> Pyruvate + CO2 + NADPH + H+ (R00216, EC 1.1.1.40). Catalysed by malate dehydrogenase (oxaloacetate-decarboxylating)(NADP+): maeB (Avi_1891).
Step 2: Pyruvate => Phosphoenolpyruvate. ATP + Pyruvate + Orthophosphate <=> AMP + Phosphoenolpyruvate + Diphosphate (R00206, EC 2.7.9.1). Catalysed by pyruvate, orthophosphate dikinase: ppdK (Avi_1102).

Glycolysis (Embden-Meyerhof pathway), glucose => pyruvate (module M00001, partly present)
Step 1: alpha-D-Glucose => alpha-D-Glucose 6-phosphate. ATP + alpha-D-Glucose <=> ADP + alpha-D-Glucose 6-phosphate (R01786, EC 2.7.1.2). Catalysed by glucokinase: glk (Avi_0239). Alternatively: Polyphosphate + alpha-D-Glucose <=> Polyphosphate + alpha-D-Glucose 6-phosphate (R02189, EC 2.7.1.63). Catalysed by polyphosphate glucokinase: Avi_7569.
Step 2: alpha-D-Glucose 6-phosphate <=> D-Fructose 6-phosphate. Reaction R13199 (pgi), as in step 9 of module M00004.
Step 3: D-Fructose 6-phosphate => D-Fructose 1,6-bisphosphate. Reaction R00756 or R05805. No gene is listed for this step.
Step 4: D-Fructose 1,6-bisphosphate <=> Glycerone phosphate + D-Glyceraldehyde 3-phosphate (R01068, EC 4.1.2.13). Catalysed by fructose-bisphosphate aldolase, class I: Avi_3652.
Step 5: Glycerone phosphate <=> D-Glyceraldehyde 3-phosphate. Reaction R01015 (tpiA), as in step 1 of module M00002.
Step 6: D-Glyceraldehyde 3-phosphate <=> 3-Phospho-D-glyceroyl phosphate. Reaction R01061 (gapA), as in step 2 of module M00002.
Step 7: 3-Phospho-D-glyceroyl phosphate <=> 3-Phospho-D-glycerate. Reaction R01512 (pgk), as in step 3 of module M00002.
Step 8: 3-Phospho-D-glycerate <=> 2-Phospho-D-glycerate. Reaction R01518 (Avi_0235), as in step 4 of module M00002.
Step 9: 2-Phospho-D-glycerate <=> Phosphoenolpyruvate. Reaction R00658 (eno), as in step 5 of module M00002.
Step 10: Phosphoenolpyruvate => Pyruvate. Reaction R00200 (pykA, Avi_5923), as in step 6 of module M00002.

Further reactions
* Acetyl-CoA => Malonyl-CoA. ATP + Acetyl-CoA + HCO3- <=> ADP + Orthophosphate + Malonyl-CoA (R00742, EC 6.4.1.2). Catalysed by acetyl-CoA carboxylase, biotin carboxylase subunit: accC (Avi_1787), accC (Avi_5868), accC (Avi_7655); acetyl-CoA carboxylase carboxyl transferase subunit alpha: accA (Avi_4057); acetyl-CoA carboxylase carboxyl transferase subunit beta: Avi_0022; acetyl-CoA carboxylase biotin carboxyl carrier protein: accB (Avi_1788), Avi_5866, accB (Avi_7654); acetyl-CoA/propionyl-CoA/long-chain acyl-CoA carboxylase, biotin carboxylase, biotin carboxyl carrier protein: Avi_5845.
* 3-Hydroxypropionyl-CoA => Propenoyl-CoA. 3-Hydroxypropionyl-CoA <=> Propenoyl-CoA + H2O (R03045, EC 4.2.1.17). Catalysed by 3-hydroxyacyl-CoA dehydrogenase / enoyl-CoA hydratase / 3-hydroxybutyryl-CoA epimerase: fadB (Avi_0597).
* Crotonoyl-CoA <=> (S)-3-Hydroxybutanoyl-CoA. (S)-3-Hydroxybutanoyl-CoA <=> Crotonoyl-CoA + H2O (R03026, EC 4.2.1.17). Catalysed by 3-hydroxyacyl-CoA dehydrogenase / enoyl-CoA hydratase / 3-hydroxybutyryl-CoA epimerase: fadB.
* (S)-3-Hydroxybutanoyl-CoA <=> Acetoacetyl-CoA. (S)-3-Hydroxybutanoyl-CoA + NAD+ <=> Acetoacetyl-CoA + NADH + H+ (R01975, EC 1.1.1.35). Catalysed by 3-hydroxyacyl-CoA dehydrogenase / enoyl-CoA hydratase / 3-hydroxybutyryl-CoA epimerase: fadB.
* Acetoacetyl-CoA <=> Acetyl-CoA. 2 Acetyl-CoA <=> CoA + Acetoacetyl-CoA (R00238, EC 2.3.1.9). Catalysed by acetyl-CoA C-acetyltransferase: Avi_0598, phbA (Avi_4344), Avi_7411.
* Acetoacetyl-CoA <=> (R)-3-Hydroxybutanoyl-CoA. (R)-3-Hydroxybutanoyl-CoA + NADP+ <=> Acetoacetyl-CoA + NADPH + H+ (R01977, EC 1.1.1.36). Catalysed by acetoacetyl-CoA reductase: phbB (Avi_4345).
* (2S)-Ethylmalonyl-CoA <=> (2R)-Ethylmalonyl-CoA (R09979, EC 5.1.99.1). Catalysed by methylmalonyl-CoA/ethylmalonyl-CoA epimerase: gloA.
* D-Erythrose 4-phosphate + Glycerone phosphate => Sedoheptulose 1,7-bisphosphate. Sedoheptulose 1,7-bisphosphate <=> Glycerone phosphate + D-Erythrose 4-phosphate (R01829, EC 4.1.2.13). Catalysed by fructose-bisphosphate aldolase, class I: Avi_3652.
* Pyruvate => Oxaloacetate. ATP + Pyruvate + HCO3- <=> ADP + Orthophosphate + Oxaloacetate (R00344, EC 6.4.1.1). Catalysed by pyruvate carboxylase: pycA (Avi_4375).
* Hydrogen peroxide => Oxygen. 2 Hydrogen peroxide <=> Oxygen + 2 H2O (R00009, EC 1.11.1.6). Catalysed by catalase: catE (Avi_5326).
* Glycine => L-Serine. 5,10-Methylenetetrahydrofolate + Glycine + H2O <=> Tetrahydrofolate + L-Serine (R00945, EC 2.1.2.1). Catalysed by glycine hydroxymethyltransferase: glyA (Avi_1610), Avi_3366.
* D-Glycerate => 2-Phospho-D-glycerate. D-Glycerate + ATP <=> 2-Phospho-D-glycerate + ADP (R08572, EC 2.7.1.165). Catalysed by glycerate 2-kinase: Avi_0477, Avi_9119.
* Acetate => Acetyl-CoA. ATP + Acetate + CoA <=> AMP + Diphosphate + Acetyl-CoA (R00235, EC 6.2.1.1). Catalysed by acetyl-CoA synthetase: Avi_3985, acs (Avi_4377).
* Formate + Tetrahydrofolate => 10-Formyltetrahydrofolate. Tetrahydrofolate + Formate + ATP <=> ADP + Orthophosphate + 10-Formyltetrahydrofolate (R00943, EC 6.3.4.3). Catalysed by formate--tetrahydrofolate ligase: Avi_3272.
* 10-Formyltetrahydrofolate => 5,10-Methenyltetrahydrofolate. 5,10-Methenyltetrahydrofolate + H2O <=> 10-Formyltetrahydrofolate + H+ (R01655, EC 3.5.4.9). Catalysed by methylenetetrahydrofolate dehydrogenase (NADP+) / methenyltetrahydrofolate cyclohydrolase: folD (Avi_0782).
* 5,10-Methenyltetrahydrofolate => 5,10-Methylenetetrahydrofolate. 5,10-Methylenetetrahydrofolate + NADP+ <=> 5,10-Methenyltetrahydrofolate + NADPH (R01220, EC 1.5.1.5). Catalysed by methylenetetrahydrofolate dehydrogenase (NADP+) / methenyltetrahydrofolate cyclohydrolase: folD.
* 5,10-Methylenetetrahydrofolate => 5-Methyltetrahydrofolate. 5-Methyltetrahydrofolate + NAD+ <=> 5,10-Methylenetetrahydrofolate + NADH + H+ (R07168, EC 1.5.1.54). Catalysed by methylenetetrahydrofolate reductase (NADH): metF (Avi_2925), metF (Avi_5841).
* 3-Oxopropanoate => Acetyl-CoA. 3-Oxopropanoate + CoA + NAD+ <=> Acetyl-CoA + CO2 + NADH + H+ (R00705, EC 1.2.1.18, 1.2.1.27). Catalysed by malonate-semialdehyde dehydrogenase (acetylating) / methylmalonate-semialdehyde dehydrogenase: mmsA (Avi_0836).
* 3-Oxopropanoate => Acetyl-CoA. 3-Oxopropanoate + CoA + NADP+ <=> Acetyl-CoA + CO2 + NADPH + H+ (R00706, EC 1.2.1.18). Catalysed by malonate-semialdehyde dehydrogenase (acetylating) / methylmalonate-semialdehyde dehydrogenase: mmsA.
* 2-Dehydro-3-deoxy-D-gluconate => 2-Dehydro-3-deoxy-6-phospho-D-gluconate. ATP + 2-Dehydro-3-deoxy-D-gluconate <=> ADP + 2-Dehydro-3-deoxy-6-phospho-D-gluconate (R01541, EC 2.7.1.45). Catalysed by 2-dehydro-3-deoxygluconokinase: kdgK (Avi_3890).
* Oxaloacetate => Phosphoenolpyruvate. ATP + Oxaloacetate <=> ADP + Phosphoenolpyruvate + CO2 (R00341, EC 4.1.1.49). Catalysed by phosphoenolpyruvate carboxykinase (ATP): pckA (Avi_0042).
* D-Ribose 5-phosphate <=> 5-Phospho-alpha-D-ribose 1-diphosphate. ATP + D-Ribose 5-phosphate <=> AMP + 5-Phospho-alpha-D-ribose 1-diphosphate (R01049, EC 2.7.6.1). Catalysed by ribose-phosphate pyrophosphokinase: prsA (Avi_3177).
* (Z)-But-2-ene-1,2,3-tricarboxylate <=> (2S,3R)-3-Hydroxybutane-1,2,3-tricarboxylate. (2S,3R)-3-Hydroxybutane-1,2,3-tricarboxylate <=> (Z)-But-2-ene-1,2,3-tricarboxylate + H2O (R04425, EC 4.2.1.99). Catalysed by aconitate hydratase A / 2-methylisocitrate dehydratase: acnA.
* Pyruvate => Acetyl-CoA. Pyruvate + CoA + NAD+ <=> Acetyl-CoA + CO2 + NADH + H+ (R00209, EC 1.2.1.104). Catalysed by pyruvate dehydrogenase E1 component subunit alpha: pdhA (Avi_2112); pyruvate dehydrogenase E1 component subunit beta: pdhB (Avi_2114); dihydrolipoyl dehydrogenase: lpdA; pyruvate dehydrogenase E2 component (dihydrolipoyllysine-residue acetyltransferase): Avi_2115.
* Succinate semialdehyde <=> 4-Hydroxybutanoic acid. 4-Hydroxybutanoic acid + NAD+ <=> Succinate semialdehyde + NADH + H+ (R01644, EC 1.1.1.61). Catalysed by 4-hydroxybutyrate dehydrogenase: Avi_6101.
* (S)-3-Hydroxybutanoyl-CoA <=> Acetoacetyl-CoA. (S)-3-Hydroxybutanoyl-CoA + NADP+ <=> Acetoacetyl-CoA + NADPH + H+ (R01976, EC 1.1.1.157). Catalysed by 3-hydroxybutyryl-CoA dehydrogenase: hbdA (Avi_4015).
* 2-Oxoglutarate => Succinyl-CoA. 2-Oxoglutarate + CoA + NAD+ <=> Succinyl-CoA + CO2 + NADH + H+ (R08549, EC 1.2.1.105). Catalysed by 2-oxoglutarate dehydrogenase E1 component: sucA; dihydrolipoyl dehydrogenase: lpdA; 2-oxoglutarate dehydrogenase E2 component (dihydrolipoamide succinyltransferase): sucB.
* alpha-D-Glucose 6-phosphate <=> beta-D-Fructose 6-phosphate (R02740, EC 5.3.1.9). Catalysed by glucose-6-phosphate isomerase: pgi.
* L-Serine => Ammonia + Pyruvate. L-Serine <=> Pyruvate + Ammonia (R00220, EC 4.3.1.17, 4.3.1.19). Catalysed by L-serine dehydratase: sdaA (Avi_2612); threonine dehydratase: ilvA (Avi_2496), ilvA (Avi_9151).
* Formate => CO2. Formate + NAD+ <=> H+ + CO2 + NADH (R00519, EC 1.17.1.9). Catalysed by formate dehydrogenase major subunit: fdhA (Avi_4097); formate dehydrogenase iron-sulfur subunit: nuoF (Avi_4098); formate dehydrogenase subunit delta: fdsD (Avi_4095); formate dehydrogenase subunit gamma: nuoE (Avi_4099).
* D-Gluconic acid => 6-Phospho-D-gluconate. ATP + D-Gluconic acid <=> ADP + 6-Phospho-D-gluconate (R01737, EC 2.7.1.12). Catalysed by gluconokinase: gntK (Avi_0840), gntK (Avi_5034), gntK (Avi_9123).
* Formaldehyde => Formate. S-Formylglutathione + H2O <=> Formate + Glutathione (R00527, EC 3.1.2.12). Catalysed by S-formylglutathione hydrolase: fghA (Avi_2510).
* Formaldehyde => Formate. S-(Hydroxymethyl)glutathione + NAD+ <=> S-Formylglutathione + NADH + H+ (R06983, EC 1.1.1.284). Catalysed by S-(hydroxymethyl)glutathione dehydrogenase / alcohol dehydrogenase: adhC (Avi_2506).
* Formamide => Formate + Ammonia. Formamide + H2O <=> Formate + Ammonia (R00524, EC 3.5.1.49). Catalysed by formamidase: Avi_5655.
* D-Glucono-1,5-lactone => D-Gluconic acid. D-Glucono-1,5-lactone + H2O <=> D-Gluconic acid (R01519, EC 3.1.1.17). Catalysed by gluconolactonase: Avi_5723.

Other genes on the map
* Avi_7515: carboxyphosphonoenolpyruvate phosphonomutase (CPEP Phosphonomutase) [K03417; EC 4.1.3.30]

Modules complete in this genome
* Serine biosynthesis, glycerate-3P => serine (M00020)
* Cysteine biosynthesis, serine => cysteine (M00021)
* Citrate cycle, first carbon oxidation, oxaloacetate => 2-oxoglutarate (M00010)
* Citrate cycle, second carbon oxidation, 2-oxoglutarate => oxaloacetate (M00011)
* Glyoxylate cycle (M00012)
* Glycolysis, core module involving three-carbon compounds (M00002)
* Pentose phosphate pathway (Pentose phosphate cycle) (M00004)
* PRPP biosynthesis, ribose-5P => PRPP (M00005)
* Pentose phosphate pathway, oxidative phase, glucose-6P => ribulose-5P (M00006)
* Pentose phosphate pathway, non-oxidative phase, fructose-6P => ribose-5P (M00007)
* Entner-Doudoroff pathway, glucose-6P => glyceraldehyde-3P + pyruvate (M00008)
* Citrate cycle (TCA cycle, Krebs cycle) (M00009)
* Propanoyl-CoA metabolism, propanoyl-CoA => succinyl-CoA (M00741)
* Glycine cleavage system (M00621)
* Pyruvate oxidation, pyruvate => acetyl-CoA (M00307)
* CAM (Crassulacean acid metabolism), light (M00169)
